# beta-Lactam resistance - Cyanobacterium sp. DS4
KEGG pathway cyd01501
Organism: Cyanobacterium sp. DS4 (Prokaryotes > Bacteria > Cyanobacteriota > Cyanobacterium)
Derived from the reference map by orthology, which does not show that the pathway is active here.
Only part of this genome's gene assignments is listed here.
Class: Human Diseases > Drug resistance: antimicrobial

[Interactions and regulation (reference wiring, genes placed by orthology)]
  Dongsha4_05975 [penP] inhibits beta-Lactam antibiotics.
  beta-Lactam antibiotics inhibits mrdA and Dongsha4_03180 [acrA].

[Genes]
  Dongsha4_03180: efflux RND transporter periplasmic adaptor subunit [K03585]
  mrdA (Dongsha4_15820): penicillin-binding protein 2 [K05515; EC 3.4.16.4]
  Dongsha4_05975: class A beta-lactamase-related serine hydrolase [K17836; EC 3.5.2.6]
